One subsystem of filtered-Reactions.tbl (DriesClose/Validation-PaRMMoSaHN), a genome-scale metabolic model of an organism or community that the file does not name: 28 reactions and 5 genes.

1. Adenosine 5'-monophosphate phosphohydrolase, EC 3.1.3.5
   H2O + AMP → Phosphate + Adenosine  (cytosol)
   Genes: EABAIN_06090 or EABAIN_07830
   KEGG R00183; MetaNetX MNXR102037

2. Adenosine:phosphate alpha-D-ribosyltransferase, EC 2.4.2.1
   Phosphate + Adenosine ⇌ Adenine + Ribose 1-phosphate  (cytosol)
   Genes: EABAIN_05330
   KEGG R01561; MetaNetX MNXR103343

3. Deoxyadenosine:orthophosphate ribosyltransferase, EC 2.4.2.1
   Phosphate + Deoxyadenosine ⇌ Adenine + deoxyribose-1-phosphate  (cytosol)
   Genes: EABAIN_05330
   KEGG R02557; MetaNetX MNXR103344

4. Deoxyguanosine:orthophosphate ribosyltransferase, EC 2.4.2.2, 2.4.2.4
   Phosphate + Deoxyguanosine ⇌ Guanine + deoxyribose-1-phosphate  (cytosol)
   Genes: EABAIN_05330 or EABAIN_07435
   KEGG R01969; MetaNetX MNXR103346

5. guanosine:phosphate alpha-D-ribosyltransferase, EC 2.4.2.1
   Phosphate + Guanosine ⇌ Ribose 1-phosphate + Guanine  (cytosol)
   Genes: EABAIN_05330
   KEGG R02147; MetaNetX MNXR103345

6. inosine:phosphate alpha-D-ribosyltransferase, EC 2.4.2.1
   Phosphate + Inosine ⇌ Ribose 1-phosphate + HYXN  (cytosol)
   Genes: EABAIN_05330
   KEGG R01863; MetaNetX MNXR103347

7. Deoxyinosine:orthophosphate ribosyltransferase, EC 2.4.2.2, 2.4.2.4
   Phosphate + Deoxyinosine ⇌ HYXN + deoxyribose-1-phosphate  (cytosol)
   Genes: EABAIN_05330 or EABAIN_07435
   KEGG R02748; MetaNetX MNXR103348

8. deoxyuridine:orthophosphate 2-deoxy-D-ribosyltransferase, EC 2.4.2.2, 2.4.2.4
   Phosphate + Deoxyuridine ⇌ Uracil + deoxyribose-1-phosphate  (cytosol)
   Genes: EABAIN_05330 or EABAIN_07435
   KEGG R02484; MetaNetX MNXR97818

9. purine-nucleoside:phosphate ribosyltransferase, EC 2.4.2.1
   Phosphate + Nebularine ⇌ Ribose 1-phosphate + Purine  (cytosol)
   Genes: EABAIN_05330
   KEGG R08368; MetaNetX MNXR103350

10. Cytidine-5'-monophosphate phosphohydrolase, EC 3.1.3.5
   H2O + CMP → Phosphate + Cytidine  (cytosol)
   Genes: EABAIN_06090 or EABAIN_07830
   KEGG R00511; MetaNetX MNXR102034

11. Uridine 5'-monophosphate phosphohydrolase, EC 3.1.3.5
   H2O + UMP → Phosphate + Uridine  (cytosol)
   Genes: EABAIN_06090 or EABAIN_07830
   KEGG R00963; MetaNetX MNXR102032

12. Inosine 5'-monophosphate phosphohydrolase, EC 3.1.3.5
   H2O + IMP → Phosphate + Inosine  (cytosol)
   Genes: EABAIN_06090 or EABAIN_07830
   KEGG R01126; MetaNetX MNXR102030

13. IMP:NAD+ oxidoreductase, EC 1.1.1.205, 1.2.1.14
   H2O + NAD + IMP ⇌ H+ + NADH + XMP  (cytosol)
   Genes: EABAIN_01310
   KEGG R01130; MetaNetX MNXR100830

14. Xanthosine 5'-phosphate phosphohydrolase, EC 3.1.3.5
   H2O + XMP → Phosphate + Xanthosine  (cytosol)
   Genes: EABAIN_06090 or EABAIN_07830
   KEGG R02719; MetaNetX MNXR102029

15. Xanthosine:orthophosphate ribosyltransferase, EC 2.4.2.1
   Phosphate + Xanthosine → Ribose 1-phosphate + XAN  (cytosol)
   Genes: EABAIN_05330
   KEGG R02297; MetaNetX MNXR103349

16. Guanosine 5'-monophosphate phosphohydrolase, EC 3.1.3.5
   H2O + GMP → Phosphate + Guanosine  (cytosol)
   Genes: EABAIN_06090 or EABAIN_07830
   KEGG R01227; MetaNetX MNXR100381

17. Thymidylate 5'-phosphohydrolase, EC 3.1.3.5
   H2O + dTMP → Phosphate + Thymidine  (cytosol)
   Genes: EABAIN_06090 or EABAIN_07830
   KEGG R01569; MetaNetX MNXR102035

18. 2'-Deoxycytidine 5'-monophosphate phosphohydrolase, EC 3.1.3.5
   H2O + dCMP → Phosphate + Deoxycytidine  (cytosol)
   Genes: EABAIN_06090 or EABAIN_07830
   KEGG R01664; MetaNetX MNXR102033

19. 2'-Deoxyguanosine 5'-monophosphate phosphohydrolase, EC 3.1.3.5
   H2O + dGMP → Phosphate + Deoxyguanosine  (cytosol)
   Genes: EABAIN_06090 or EABAIN_07830
   KEGG R01968; MetaNetX MNXR102038

20. 2'-Deoxyadenosine 5'-monophosphate phosphohydrolase, EC 3.1.3.5
   H2O + dAMP → Phosphate + Deoxyadenosine  (cytosol)
   Genes: EABAIN_06090 or EABAIN_07830
   KEGG R02088; MetaNetX MNXR102036

21. 2'-Deoxyuridine 5'-monophosphate phosphohydrolase, EC 3.1.3.5
   H2O + dUMP → Phosphate + Deoxyuridine  (cytosol)
   Genes: EABAIN_06090 or EABAIN_07830
   KEGG R02102; MetaNetX MNXR102028

22. Nicotinamide ribonucleotide phosphohydrolase, EC 3.1.3.5
   H2O + Nicotinamide ribonucleotide → Phosphate + N-Ribosylnicotinamide  (cytosol)
   Genes: EABAIN_06090 or EABAIN_07830
   KEGG R02323; MetaNetX MNXR101970

23. N-Ribosylnicotinamide:orthophosphate ribosyltransferase, EC 2.4.2.1
   Phosphate + N-Ribosylnicotinamide → H+ + Ribose 1-phosphate + Nicotinamide  (cytosol)
   Genes: EABAIN_05330
   KEGG R02294; MetaNetX MNXR103048

24. Nicotinate D-ribonucleotide phosphohydrolase, EC 3.1.3.5
   H2O + Nicotinate ribonucleotide → Phosphate + Nicotinate D-ribonucleoside  (cytosol)
   Genes: EABAIN_06090 or EABAIN_07830
   KEGG R03346; MetaNetX MNXR102027

25. Nicotinate D-ribonucleoside:orthophosphate ribosyltransferase, EC 2.4.2.1
   Phosphate + Nicotinate D-ribonucleoside → H+ + Ribose 1-phosphate + Niacin  (cytosol)
   Genes: EABAIN_05330
   KEGG R02295; MetaNetX MNXR102011

26. 5'-ribonucleotide phosphohydrolase, EC 3.1.3.5
   H2O + 5'-Ribonucleotide → Phosphate + H+ + Ribonucleoside  (cytosol)
   Genes: EABAIN_06090 or EABAIN_07830
   KEGG R07297; MetaNetX MNXR110972

27. 5'-nucleotidase (dIMP), EC 3.1.3.5
   H2O + dIMP → Phosphate + Deoxyinosine  (cytosol)
   Genes: EABAIN_06090 or EABAIN_07830

28. 6-thioinosine 5'-monophosphate:NAD+ oxidoreductase, EC 1.1.1.205, 1.2.1.14
   H2O + NAD + 6-Thioinosine 5'-monophosphate ⇌ H+ + NADH + 6-Thioxanthine 5'-monophosphate  (cytosol)
   Genes: EABAIN_01310
   KEGG R08240; MetaNetX MNXR95106

Subsystem: inosine 5'-phosphate degradation